2702.456 (emmamglass/bacterialvaginosis_interactions): genome-scale metabolic model of Gardnerella vaginalis
File 2702.456.sbml in the GitHub repository emmamglass/bacterialvaginosis_interactions.

The model has 712 reactions, 751 metabolites and 357 genes. Metabolites by compartment: cytosol 675, extracellular 76.
The model file names no subsystems; reactions are grouped by the subsystem or pathway that their identifiers have in BiGG, VMH, KEGG or MetaCyc, so a group may be only a fragment of its pathway.

Subsystems (reactions, genes):
- Reactions with no subsystem: 92, 39
- Exchange and demand reactions: 77, 0
- Transport: 67, 0
- Purine metabolism: 59, 54
- Pyrimidine metabolism: 36, 36
- Fatty acid biosynthesis: 33, 6
- Cysteine and methionine metabolism: 16, 13
- Glycolysis / Gluconeogenesis: 15, 22
- Phenylalanine, tyrosine and tryptophan biosynthesis: 14, 14
- One carbon pool by folate: 13, 8
- Pentose phosphate pathway: 13, 14
- Arginine and proline metabolism: 12, 9
- Nicotinate and nicotinamide metabolism: 12, 11
- Amino sugar and nucleotide sugar metabolism: 11, 9
- Glycine, serine and threonine metabolism: 11, 11
- Folate biosynthesis: 10, 6
- Pantothenate and CoA biosynthesis: 10, 6
- Starch and sucrose metabolism: 9, 14
- Terpenoid backbone biosynthesis: 9, 6
- Peptidoglycan biosynthesis: 8, 7
- Porphyrin and chlorophyll metabolism: 7, 9
- Alanine, aspartate and glutamate metabolism: 7, 10
- Thiamine metabolism: 7, 6
- Drug metabolism - other enzymes: 6, 5
- Glycerophospholipid metabolism: 6, 5
- Galactose metabolism: 5, 10
- Phenylalanine metabolism: 5, 6
- Pyruvate metabolism: 5, 5
- Selenocompound metabolism: 4, 10
- Lysine biosynthesis: 4, 7
- Glycerolipid metabolism: 4, 6
- Methane metabolism: 4, 4
- Valine, leucine and isoleucine degradation: 4, 3
- Riboflavin metabolism: 4, 3
- Fructose and mannose metabolism: 4, 4
- Streptomycin biosynthesis: 4, 5
- Sphingolipid metabolism: 3, 4
- Tyrosine metabolism: 3, 4
- D-Glutamine and D-glutamate metabolism: 3, 5
- Nitrogen metabolism: 3, 5
- Chloroalkane and chloroalkene degradation: 3, 3
- Tryptophan metabolism: 3, 3
- Valine, leucine and isoleucine biosynthesis: 3, 3
- Carbon fixation in photosynthetic organisms: 3, 3
- Propanoate metabolism: 3, 3
- Taurine and hypotaurine metabolism: 3, 2
- Citrate cycle (TCA cycle): 3, 4
- Vitamin B6 metabolism: 3, 2
- Drug metabolism - cytochrome P450: 3, 1
- Aminoacyl-tRNA biosynthesis: 2, 4
- D-Alanine metabolism: 2, 4
- Biotin metabolism: 2, 2
- molybdenum cofactor biosynthesis: 2, 3
- Glyoxylate and dicarboxylate metabolism: 2, 3
- Ubiquinone and other terpenoid-quinone biosynthesis: 2, 2
- Naphthalene degradation: 2, 2
- Fatty Acid Degradation: 2, 3
- Butanoate metabolism: 2, 2
- Inositol phosphate metabolism: 2, 1
- Glutathione metabolism: 2, 1
- Cyanoamino acid metabolism: 2, 1
- hypotaurine degradation: 2, 0
- archaetidylserine and archaetidylethanolamine biosynthesis: 2, 0
- pyoverdine I biosynthesis: 2, 0
- Carotenoid biosynthesis: 2, 0
- Steroid hormone biosynthesis: 1, 1
- lactose degradation II: 1, 3
- superpathway of seleno-compound metabolism: 1, 1
- Biosynthesis of ansamycins: 1, 1
- Pentose and glucuronate interconversions: 1, 1
- Sulfur metabolism: 1, 1
- Metabolism of xenobiotics by cytochrome P450: 1, 1
- Retinol metabolism: 1, 1
- Chlorocyclohexane and chlorobenzene degradation: 1, 1
- Ascorbate and aldarate metabolism: 1, 1
- C5-Branched dibasic acid metabolism: 1, 1
- cyanate degradation: 1, 1
- Fatty acid elongation: 1, 1
- Styrene degradation: 1, 1
- Aminobenzoate degradation: 1, 1
- Synthesis and degradation of ketone bodies: 1, 1
- Limonene and pinene degradation: 1, 1
- Caprolactam degradation: 1, 1
- enterobacterial common antigen biosynthesis: 1, 1
- Butirosin and neomycin biosynthesis: 1, 1
- Phenylpropanoid biosynthesis: 1, 1
- pyruvate to cytochrome bo oxidase electron transfer: 1, 0
- indole-3-acetate degradation: 1, 0
- beta-Alanine metabolism: 1, 0
- L-proline biosynthesis II (from arginine): 1, 0
- superpathway of ergosterol biosynthesis I: 1, 0
- phosphopantothenate biosynthesis III (archaebacteria): 1, 0
- superpathway of phospholipid biosynthesis I (bacteria): 1, 0
- L-methionine biosynthesis IV (archaea): 1, 0
- cellulose degradation I (cellulosome): 1, 0
- poly(ribitol phosphate) wall teichoic acid biosynthesis I (B. subtilis): 1, 0
- nitrogen fixation I (ferredoxin): 1, 0
- iron reduction and absorption: 1, 0
- hydrogen production I: 1, 0

Biomass reaction Biomass Reaction: 0.4 Protein biosynthesis + 0.15 RNA transcription + 0.05 DNA replication + 0.05 Lipid + 0.2 Cell Wall polymer + 0.2 Cofactor Pool + 20 H2O + 20 ATP => Biomass + 20 ADP + 20 Phosphate